One subsystem of AGORA2 Staphylococcus aureus A8117, a genome-scale metabolic model of Staphylococcus aureus A8117, version 2.01: 179 reactions and 111 genes.

reaction | equation | compartment | EC | gene rule | PMID
Demand for ATP, Cytosolic | ATP + H2O => ADP + H+ + phosphate | cytosol | - | - | -
DNA replication | => DNA replication | cytosol | - | SGAG_RS07010 and unknown genes and SGAG_RS06045 and SGAG_RS05340 and SGAG_RS12225 and SGAG_RS04825 and SGAG_RS12230 and (SGAG_RS08630 or SGAG_RS14430) and SGAG_RS06040 and SGAG_RS06375 and SGAG_RS12210 and SGAG_RS06920 and SGAG_RS06490 and SGAG_RS04635 and SGAG_RS13630 and SGAG_RS16095 and SGAG_RS04740 and SGAG_RS12205 and SGAG_RS13635 and SGAG_RS05335 and SGAG_RS05940 and SGAG_RS09045 | -
Protein biosynthesis | => Protein biosynthesis | cytosol | - | SGAG_RS12245 and SGAG_RS16130 and SGAG_RS04855 and (SGAG_RS17725 or SGAG_RS05250 or SGAG_RS06320) and SGAG_RS09320 and SGAG_RS06900 and SGAG_RS09305 and SGAG_RS09385 and SGAG_RS06705 and SGAG_RS04940 and SGAG_RS15880 and SGAG_RS09310 and SGAG_RS07145 and SGAG_RS09335 and SGAG_RS09250 and SGAG_RS09330 and SGAG_RS13605 and SGAG_RS04760 and SGAG_RS06435 and SGAG_RS09220 and SGAG_RS08625 and SGAG_RS09345 and SGAG_RS15505 and SGAG_RS15580 and SGAG_RS04690 and SGAG_RS09290 and SGAG_RS0103640 and SGAG_RS06895 and SGAG_RS07095 and SGAG_RS10970 and SGAG_RS09300 and SGAG_RS15585 and SGAG_RS06700 and SGAG_RS05845 and SGAG_RS16230 and SGAG_RS09260 and SGAG_RS09325 and SGAG_RS09350 and SGAG_RS11655 and SGAG_RS09380 and SGAG_RS06485 and SGAG_RS11660 and SGAG_RS13615 and SGAG_RS09360 and SGAG_RS11605 and SGAG_RS06785 and (SGAG_RS16270 or SGAG_RS0104195) and unknown gene and SGAG_RS07290 and SGAG_RS09365 and SGAG_RS15550 and SGAG_RS09375 and SGAG_RS09285 and SGAG_RS06915 and SGAG_RS04540 and SGAG_RS12200 and SGAG_RS15495 and SGAG_RS13610 and unknown gene and SGAG_RS06645 and SGAG_RS09355 and SGAG_RS09265 and SGAG_RS14545 and SGAG_RS09340 and SGAG_RS08635 and SGAG_RS09225 and (SGAG_RS05255 or SGAG_RS09315) and SGAG_RS06825 and SGAG_RS15545 and SGAG_RS06775 and SGAG_RS04650 and SGAG_RS15555 and SGAG_RS09370 and SGAG_RS04775 and unknown gene and SGAG_RS12275 and SGAG_RS09295 | -
RNA transcription | => RNA transcription | cytosol | - | SGAG_RS04735 and unknown gene and SGAG_RS04905 and SGAG_RS04770 and SGAG_RS15570 and SGAG_RS05860 and SGAG_RS15565 and SGAG_RS12195 and unknown gene and SGAG_RS09255 and SGAG_RS12300 and SGAG_RS12305 and SGAG_RS06370 | -
Boundary reactions, cytosol, leaves the system: 4-Hydroxy-benzyl alcohol; 5-deoxyribose; 5-Methylthio-D-ribose; S-Adenosyl-4-methylthio-2-oxobutanoate; Hydroquinone; Sodium; Biotin; 5-Deoxyadenosine; KDO(2)-lipid IV(A) with laurate; teichuronic acid (GlcA + GalNac, 45 repeating unit).
Boundary reactions, cytosol, both ways: 4,5-dihydroxy-2,3-pentanedione; Produced biomass; Peptidoglycan polymer (n-1 subunits); Sulfur.
Boundary reactions, extracellular space, both ways: 2-Oxobutanoate; 4-Amino-5-hydroxymethyl-2-methylpyrimidine; 5-Aminosalicylic Acid (Mesalamine); Acetate; N-Acetyl-5-Aminosalicylic Acid; Acetaldehyde; N-acetyl-D-glucosamine; N-Acetylisoniazid; N-acetylneuraminate; (R)-Acetoin; Adenine; Adenosine; Adenosylcobalamin; 2-Oxoglutarate; D-alanine; L-alanine; L-alanyl-L-aspartate; L-alanyl-L-glutamine; L-alanyl-L-glutamate; L-alanylglycine; L-alanyl-L-histidine; L-alanyl-L-leucine; L-alanyl-L-threonine; L-arabinose; Arbutin; L-arginine; Arsenobetaine; arsenite; arsenate; L-aspartate; Biotin; benzoate; Benzamide; calcium(2+); Cob(I)alamin; Cadmium; L-cysteinylglycine; Choline; Choline sulfate; Citrate; Chloride; Carbon dioxide; Co2+; L-Carnitine; crotonobetaine; Cu2+; L-cysteine; Cytidine; 2-deoxyadenosine; Deoxycytidine; Gemcitabine; 2,2-Difluorodeoxyuridine; Deoxyguanosine; Diacetyl; Deoxyinosine; 2-deoxy-D-ribose; Deoxyuridine; Ethanol; formaldehyde; Fe2+; Fe3+; Ferrichrome; Formate; D-Fructose; L-Fucose 1-phosphate; D-Glucose 6-phosphate; D-Galactose; galactitol; D-Glucosamine; gamma-butyrobetaine; D-glucose; D-gluconate; L-glutamine; L-glutamate; Glycine; Glycyl-L-asparagine; Glycyl-L-aspartate; glycine betaine; Glycerol; Glycerol 3-phosphate; Gly-Cys; Glycyl-L-glutamine; Glycyl-L-glutamate; Glycylleucine; Glycyl-L-methionine; Glycylphenylalanine; Glycylproline; Glycyl-L-tyrosine; proton; Water; Hydrogen sulfide; Hg2+; L-histidine; L-isoleucine; Inosine; Isoniazid; potassium; D-lactate; L-lactate; Lactose; L-leucine; L-lysine; L-malate; Maltose; Maltohexaose; maltotriose; D-Mannose; D-Mannose 6-phosphate; methanol; D-Methionine; L-methionine; L-methionyl-L-alanine; L-methionine-R-sulfoxide; L-Methionine Sulfoxide; magnesium; Mn2+; D-Mannitol; Menaquinone 7; Menaquinone 8; Sodium; Nicotinate; Nicotinamide; Ammonium; nickel; Nitrite; Nitrate; O2; octadecanoate (n-C18:0); Ornithine; Lead; Protoheme; hydrogenphosphate; Pimelate; (R)-Pantothenate; Diphosphate; L-proline; Putrescine; R406; R788 (Fostamatinib); D-ribose; Riboflavin; Salicin; D-glucitol; D-serine; L-serine; Siroheme; sulfate; Spermidine; Succinate; Sucrose.
Boundary reactions, extracellular space, both ways: Thiamin; Thymidine; trimethylamine; Trimethylamine N-oxide; Trehalose; uracil; Urea; Uridine; L-valine; Xanthine; Zinc.

Genes: SGAG_RS07010, SGAG_RS06045, SGAG_RS05340, SGAG_RS12225, SGAG_RS04825, SGAG_RS12230, SGAG_RS08630, SGAG_RS14430, SGAG_RS06040, SGAG_RS06375, SGAG_RS12210, SGAG_RS06920, SGAG_RS06490, SGAG_RS04635, SGAG_RS13630, SGAG_RS16095, SGAG_RS04740, SGAG_RS12205, SGAG_RS13635, SGAG_RS05335, SGAG_RS05940, SGAG_RS09045, SGAG_RS12245, SGAG_RS16130, SGAG_RS04855, SGAG_RS17725, SGAG_RS05250, SGAG_RS06320, SGAG_RS09320, SGAG_RS06900, SGAG_RS09305, SGAG_RS09385, SGAG_RS06705, SGAG_RS04940, SGAG_RS15880, SGAG_RS09310, SGAG_RS07145, SGAG_RS09335, SGAG_RS09250, SGAG_RS09330, SGAG_RS13605, SGAG_RS04760, SGAG_RS06435, SGAG_RS09220, SGAG_RS08625, SGAG_RS09345, SGAG_RS15505, SGAG_RS15580, SGAG_RS04690, SGAG_RS09290, SGAG_RS0103640, SGAG_RS06895, SGAG_RS07095, SGAG_RS10970, SGAG_RS09300, SGAG_RS15585, SGAG_RS06700, SGAG_RS05845, SGAG_RS16230, SGAG_RS09260, SGAG_RS09325, SGAG_RS09350, SGAG_RS11655, SGAG_RS09380, SGAG_RS06485, SGAG_RS11660, SGAG_RS13615, SGAG_RS09360, SGAG_RS11605, SGAG_RS06785, SGAG_RS16270, SGAG_RS0104195, SGAG_RS07290, SGAG_RS09365, SGAG_RS15550, SGAG_RS09375, SGAG_RS09285, SGAG_RS06915, SGAG_RS04540, SGAG_RS12200, SGAG_RS15495, SGAG_RS13610, SGAG_RS06645, SGAG_RS09355, SGAG_RS09265, SGAG_RS14545, SGAG_RS09340, SGAG_RS08635, SGAG_RS09225, SGAG_RS05255, SGAG_RS09315, SGAG_RS06825, SGAG_RS15545, SGAG_RS06775, SGAG_RS04650, SGAG_RS15555, SGAG_RS09370, SGAG_RS04775, SGAG_RS12275, SGAG_RS09295, SGAG_RS04735, SGAG_RS04905, SGAG_RS04770, SGAG_RS15570, SGAG_RS05860, SGAG_RS15565, SGAG_RS12195, SGAG_RS09255, SGAG_RS12300, SGAG_RS12305, SGAG_RS06370

Subsystem: Exchange/demand reaction